Pathway: Butanoate metabolism - Pseudomonas brassicacearum DF41
KEGG pathway pbc00650
Organism: Pseudomonas brassicacearum DF41 (Prokaryotes > Bacteria > other Gammaproteobacteria > Pseudomonas)
Genes are placed on KEGG's reference pathway by orthology. The organism may not use every step.
Class: Metabolism > Carbohydrate metabolism

[GABA (gamma-Aminobutyrate) shunt (module M00027, partly present)]
Step 1: L-Glutamate => 4-Aminobutanoate. Reaction R00261. No gene is listed for this step.
Step 2: 4-Aminobutanoate <=> Succinate semialdehyde. 4-Aminobutanoate + 2-Oxoglutarate <=> Succinate semialdehyde + L-Glutamate (R01648, EC 2.6.1.19). Catalysed by 4-aminobutyrate aminotransferase: CD58_17685; 4-aminobutyrate aminotransferase / (S)-3-amino-2-methylpropionate transaminase / 5-aminovalerate transaminase: CD58_11545; 5-aminovalerate/4-aminobutyrate aminotransferase: CD58_00750.
Step 3: Succinate semialdehyde => Succinate. Succinate semialdehyde + NAD+ + H2O <=> Succinate + NADH + H+ (R00713, EC 1.2.1.16). Catalysed by succinate-semialdehyde dehydrogenase / glutarate-semialdehyde dehydrogenase: gabD (CD58_00745), gabD (CD58_11525), gabD (CD58_17500), gabD (CD58_18145). Alternatively: Succinate semialdehyde + NADP+ + H2O <=> Succinate + NADPH + H+ (R00714, EC 1.2.1.16, 1.2.1.79). Catalysed by succinate-semialdehyde dehydrogenase / glutarate-semialdehyde dehydrogenase: gabD.

[Ketone body biosynthesis, acetyl-CoA => acetoacetate/3-hydroxybutyrate/acetone (module M00088, partly present)]
Step 1: Acetyl-CoA <=> Acetoacetyl-CoA. 2 Acetyl-CoA <=> CoA + Acetoacetyl-CoA (R00238, EC 2.3.1.9). Catalysed by acetyl-CoA C-acetyltransferase: CD58_03375, CD58_14585, CD58_19870, CD58_21145.
Step 2: Acetoacetyl-CoA + Acetyl-CoA => (S)-3-Hydroxy-3-methylglutaryl-CoA. Reaction R01978. No gene is listed for this step.
Step 3: (S)-3-Hydroxy-3-methylglutaryl-CoA => Acetoacetate + Acetyl-CoA. (S)-3-Hydroxy-3-methylglutaryl-CoA <=> Acetyl-CoA + Acetoacetate (R01360, EC 4.1.3.4). Catalysed by hydroxymethylglutaryl-CoA lyase: CD58_20200.
Step 4: Acetoacetate <=> (R)-3-Hydroxybutanoate. (R)-3-Hydroxybutanoate + NAD+ <=> Acetoacetate + NADH + H+ (R01361, EC 1.1.1.30). Catalysed by 3-hydroxybutyrate dehydrogenase: CD58_19505.
Step 5: From the product of step 3: Acetoacetate => Acetone. Reaction R01366. No gene is listed for this step.

[Further reactions]
Acetoacetate <=> Acetoacetyl-CoA. Succinyl-CoA + Acetoacetate <=> Succinate + Acetoacetyl-CoA (R00410, EC 2.8.3.5). Catalysed by 3-oxoacid CoA-transferase subunit A: CD58_19860; 3-oxoacid CoA-transferase subunit B: CD58_19865.
Acetoacetate => Acetoacetyl-CoA. ATP + Acetoacetate + CoA <=> AMP + Diphosphate + Acetoacetyl-CoA (R01357, EC 6.2.1.16). Catalysed by acetoacetyl-CoA synthetase: CD58_19510.
Succinate <=> Fumarate. Quinone + Succinate <=> Hydroquinone + Fumarate (R02164, EC 1.3.5.1). Catalysed by succinate dehydrogenase flavoprotein subunit: sdhA (CD58_21855); succinate dehydrogenase iron-sulfur subunit: sdhB (CD58_21850); succinate dehydrogenase cytochrome b subunit: CD58_21865; succinate dehydrogenase membrane anchor subunit: CD58_21860.
(R)-Malate <=> Pyruvate. (R)-Malate + NAD+ <=> Pyruvate + CO2 + NADH + H+ (R00215, EC 1.1.1.83). Catalysed by tartrate dehydrogenase/decarboxylase / D-malate dehydrogenase: CD58_18165.
Pyruvate => (S)-2-Acetolactate. (S)-2-Acetolactate + CO2 <=> 2 Pyruvate (R00226, EC 2.2.1.6). Catalysed by acetolactate synthase I/II/III large subunit: CD58_17350, CD58_17610, CD58_25095; acetolactate synthase I/III small subunit: ilvH (CD58_25090).
(R)-Acetoin <=> (R,R)-Butane-2,3-diol. (R,R)-Butane-2,3-diol + NAD+ <=> (R)-Acetoin + NADH + H+ (R02946, EC 1.1.1.4). Catalysed by (R,R)-butanediol dehydrogenase / meso-butanediol dehydrogenase / diacetyl reductase: CD58_14000.
Diacetyl => (R)-Acetoin. (R)-Acetoin + NAD+ <=> Diacetyl + NADH + H+ (R02855, EC 1.1.1.303). Catalysed by (R,R)-butanediol dehydrogenase / meso-butanediol dehydrogenase / diacetyl reductase: CD58_14000.
Butanoyl-CoA => Crotonoyl-CoA. Butanoyl-CoA + FAD <=> FADH2 + Crotonoyl-CoA (R01175, EC 1.3.8.1). Catalysed by butyryl-CoA dehydrogenase: CD58_14590.
Crotonoyl-CoA <=> (S)-3-Hydroxybutanoyl-CoA. (S)-3-Hydroxybutanoyl-CoA <=> Crotonoyl-CoA + H2O (R03026, EC 4.2.1.17). Catalysed by enoyl-CoA hydratase: CD58_14595; 3-hydroxyacyl-CoA dehydrogenase / enoyl-CoA hydratase / 3-hydroxybutyryl-CoA epimerase: CD58_21140; 3-hydroxyacyl-CoA dehydrogenase / enoyl-CoA hydratase / 3-hydroxybutyryl-CoA epimerase / enoyl-CoA isomerase: fadB (CD58_09690).
(S)-3-Hydroxybutanoyl-CoA <=> Acetoacetyl-CoA. (S)-3-Hydroxybutanoyl-CoA + NAD+ <=> Acetoacetyl-CoA + NADH + H+ (R01975, EC 1.1.1.35). Catalysed by 3-hydroxyacyl-CoA dehydrogenase / enoyl-CoA hydratase / 3-hydroxybutyryl-CoA epimerase: CD58_21140; 3-hydroxyacyl-CoA dehydrogenase / enoyl-CoA hydratase / 3-hydroxybutyryl-CoA epimerase / enoyl-CoA isomerase: fadB; 3-hydroxyacyl-CoA dehydrogenase: CD58_01370.
(S)-3-Hydroxybutanoyl-CoA <=> (R)-3-Hydroxybutanoyl-CoA (R03276, EC 5.1.2.3). Catalysed by 3-hydroxyacyl-CoA dehydrogenase / enoyl-CoA hydratase / 3-hydroxybutyryl-CoA epimerase: CD58_21140; 3-hydroxyacyl-CoA dehydrogenase / enoyl-CoA hydratase / 3-hydroxybutyryl-CoA epimerase / enoyl-CoA isomerase: fadB.
(R)-3-Hydroxybutanoyl-CoA <=> Crotonoyl-CoA. (R)-3-Hydroxybutanoyl-CoA <=> Crotonoyl-CoA + H2O (R03027, EC 4.2.1.55). Catalysed by 3-hydroxybutyryl-CoA dehydratase: CD58_06900.
(R)-3-Hydroxybutanoyl-CoA <=> Poly-beta-hydroxybutyrate. n (R)-3-Hydroxybutanoyl-CoA <=> Poly-beta-hydroxybutyrate + n CoA (R04254, EC 2.3.1.304). Catalysed by poly[(R)-3-hydroxyalkanoate] polymerase subunit PhaC: CD58_02030, CD58_02040.
2-Hydroxyglutarate <=> 2-Hydroxyglutaryl-CoA. Acetyl-CoA + 2-Hydroxyglutarate <=> Acetate + 2-Hydroxyglutaryl-CoA (R04000, EC 2.8.3.12). Catalysed by glutaconate CoA-transferase, subunit A: CD58_07095; glutaconate CoA-transferase, subunit B: CD58_07100.
Succinyl-CoA <=> Succinate. Succinyl-CoA + Acetate <=> Acetyl-CoA + Succinate (R10343, EC 2.8.3.18). Catalysed by succinyl-CoA:acetate CoA-transferase: CD58_29245.
meso-2,3-Butanediol <=> (S)-Acetoin. meso-2,3-Butanediol + NAD+ <=> (S)-Acetoin + NADH + H+ (R10504, EC 1.1.1.-). Catalysed by (R,R)-butanediol dehydrogenase / meso-butanediol dehydrogenase / diacetyl reductase: CD58_14000.
